Two-component system - Rhizobium etli bv. phaseoli IE4803
KEGG pathway rep02020
Organism: Rhizobium etli bv. phaseoli IE4803 (Prokaryotes > Bacteria > Alphaproteobacteria > Rhizobium)
Genes are placed on KEGG's reference pathway by orthology. The organism may not use every step.
Class: Environmental Information Processing > Signal transduction

Interactions and regulation (reference wiring, genes placed by orthology):
- Key: -> activation, -| inhibition, => induced expression, =| repressed expression, --- binding, -+- dissociation, ..> indirect effect, -/- lost interaction, ... state change.
- Orthophosphate is linked to IE4803_CH00544 [phoR] (relation type not given)
- IE4803_CH00544 [phoR] -> phoB/IE4803_PD00263 [phoB]/IE4803_PD00274 [phoB] (phosphorylation)
- Potassium cation is linked to IE4803_CH03228 [envZ] (relation type not given)
- IE4803_CH03228 [envZ] -> IE4803_CH03229 [ompR] (phosphorylation)

Genes:
- IE4803_CH00544: sensor histidine kinase protein [K07636; EC 2.7.13.3]
- phoB (IE4803_CH00551): phosphate regulon transcriptional regulatory protein PhoB [K07657]
- IE4803_PD00263: response regulator CheY-like domain-containing protein [K07657]
- IE4803_PD00274: response regulator CheY-like domain-containing protein [K07657]
- IE4803_CH00546: ABC transporter substrate-binding protein [K02040]
- pstS (IE4803_CH01579): phosphate ABC transporter substrate-binding protein PstS [K02040]
- IE4803_CH03228: sensor histidine kinase protein [K07638; EC 2.7.13.3]
- IE4803_CH03229: transcriptional regulatory OmpR protein [K07659]
- degP-1 (IE4803_CH01144): serine protease Do 1 [K04771; EC 3.4.21.107]
- degP-3 (IE4803_CH01335): serine protease Do 3 [K04771; EC 3.4.21.107]
- degP-5 (IE4803_CH02932): serine protease Do 5 [K04771; EC 3.4.21.107]
- IE4803_CH01347: RND family efflux transporter protein [K07799]
- mdtC (IE4803_CH01346): multidrug resistance protein MdtC [K07788]
- flaC-1 (IE4803_CH00697): flagellin [K02406]
